Biosynthesis of secondary metabolites - Dehalococcoides mccartyi CG1 (part 1 of 2)
KEGG pathway dmx01110
Organism: Dehalococcoides mccartyi CG1 (Prokaryotes > Bacteria > Chloroflexota > Dehalococcoides)
The steps and any description are KEGG's general ones. This genome's genes are matched to them by orthology.
Class: Pathway map

Valine/isoleucine biosynthesis, pyruvate => valine / 2-oxobutanoate => isoleucine (module M00019, complete in this genome):
(1) Pyruvate <=> (S)-2-Acetolactate. (S)-2-Acetolactate + CO2 <=> 2 Pyruvate (R00226, EC 2.2.1.6). Catalysed by acetolactate synthase I/II/III large subunit: X792_03880; acetolactate synthase I/III small subunit: X792_03875.
(2) (S)-2-Acetolactate <=> 3-Hydroxy-3-methyl-2-oxobutanoic acid (R05071, EC 1.1.1.86). Catalysed by ketol-acid reductoisomerase: X792_03870.
(3) 3-Hydroxy-3-methyl-2-oxobutanoic acid <=> (R)-2,3-Dihydroxy-3-methylbutanoate. (R)-2,3-Dihydroxy-3-methylbutanoate + NADP+ <=> 3-Hydroxy-3-methyl-2-oxobutanoic acid + NADPH + H+ (R04440, EC 1.1.1.86). Catalysed by ketol-acid reductoisomerase: X792_03870.
- Alternative to steps 2-3: (S)-2-Acetolactate => (R)-2,3-Dihydroxy-3-methylbutanoate. (R)-2,3-Dihydroxy-3-methylbutanoate + NADP+ <=> (S)-2-Acetolactate + NADPH + H+ (R04439, EC 1.1.1.86). Catalysed by ketol-acid reductoisomerase: X792_03870.
(4) (R)-2,3-Dihydroxy-3-methylbutanoate <=> 3-Methyl-2-oxobutanoic acid. (R)-2,3-Dihydroxy-3-methylbutanoate <=> 3-Methyl-2-oxobutanoic acid + H2O (R04441, EC 4.2.1.9). Catalysed by dihydroxy-acid dehydratase: X792_03885.
(5) 3-Methyl-2-oxobutanoic acid <=> L-Valine. L-Valine + 2-Oxoglutarate <=> 3-Methyl-2-oxobutanoic acid + L-Glutamate (R01214, EC 2.6.1.42). Catalysed by branched-chain amino acid aminotransferase: X792_00045.
(6) New starting compound: 2-Oxobutanoate <=> (S)-2-Aceto-2-hydroxybutanoate. Pyruvate + 2-Oxobutanoate <=> (S)-2-Aceto-2-hydroxybutanoate + CO2 (R08648, EC 2.2.1.6). Catalysed by acetolactate synthase I/II/III large subunit: X792_03880; acetolactate synthase I/III small subunit: X792_03875.
(7) (S)-2-Aceto-2-hydroxybutanoate <=> (R)-3-Hydroxy-3-methyl-2-oxopentanoate (R05069, EC 1.1.1.86). Catalysed by ketol-acid reductoisomerase: X792_03870.
(8) (R)-3-Hydroxy-3-methyl-2-oxopentanoate <=> (R)-2,3-Dihydroxy-3-methylpentanoate. (R)-2,3-Dihydroxy-3-methylpentanoate + NADP+ <=> (R)-3-Hydroxy-3-methyl-2-oxopentanoate + NADPH + H+ (R05068, EC 1.1.1.86). Catalysed by ketol-acid reductoisomerase: X792_03870.
(9) (R)-2,3-Dihydroxy-3-methylpentanoate <=> (S)-3-Methyl-2-oxopentanoic acid. (R)-2,3-Dihydroxy-3-methylpentanoate <=> (S)-3-Methyl-2-oxopentanoic acid + H2O (R05070, EC 4.2.1.9). Catalysed by dihydroxy-acid dehydratase: X792_03885.
(10) (S)-3-Methyl-2-oxopentanoic acid <=> L-Isoleucine. L-Isoleucine + 2-Oxoglutarate <=> (S)-3-Methyl-2-oxopentanoic acid + L-Glutamate (R02199, EC 2.6.1.42). Catalysed by branched-chain amino acid aminotransferase: X792_00045.

Lysine biosynthesis, DAP aminotransferase pathway, aspartate => lysine (module M00527, complete in this genome):
(1) L-Aspartate <=> 4-Phospho-L-aspartate. ATP + L-Aspartate <=> ADP + 4-Phospho-L-aspartate (R00480, EC 2.7.2.4). Catalysed by aspartate kinase: X792_08175.
(2) 4-Phospho-L-aspartate <=> L-Aspartate 4-semialdehyde. L-Aspartate 4-semialdehyde + Orthophosphate + NADP+ <=> 4-Phospho-L-aspartate + NADPH + H+ (R02291, EC 1.2.1.11). Catalysed by aspartate-semialdehyde dehydrogenase: X792_04430.
(3) L-Aspartate 4-semialdehyde <=> (2S,4S)-4-Hydroxy-2,3,4,5-tetrahydrodipicolinate. L-Aspartate 4-semialdehyde + Pyruvate <=> (2S,4S)-4-Hydroxy-2,3,4,5-tetrahydrodipicolinate + H2O (R10147, EC 4.3.3.7). Catalysed by 4-hydroxy-tetrahydrodipicolinate synthase: X792_04435.
(4) (2S,4S)-4-Hydroxy-2,3,4,5-tetrahydrodipicolinate <=> 2,3,4,5-Tetrahydrodipicolinate. 2,3,4,5-Tetrahydrodipicolinate + NAD+ + H2O <=> (2S,4S)-4-Hydroxy-2,3,4,5-tetrahydrodipicolinate + NADH + H+ (R04198, EC 1.17.1.8). Catalysed by 4-hydroxy-tetrahydrodipicolinate reductase: X792_04425. Alternatively: 2,3,4,5-Tetrahydrodipicolinate + NADP+ + H2O <=> (2S,4S)-4-Hydroxy-2,3,4,5-tetrahydrodipicolinate + NADPH + H+ (R04199, EC 1.17.1.8). Catalysed by 4-hydroxy-tetrahydrodipicolinate reductase: X792_04425.
(5) 2,3,4,5-Tetrahydrodipicolinate <=> LL-2,6-Diaminoheptanedioate. LL-2,6-Diaminoheptanedioate + 2-Oxoglutarate <=> 2,3,4,5-Tetrahydrodipicolinate + L-Glutamate + H2O (R07613, EC 2.6.1.83). Catalysed by LL-diaminopimelate aminotransferase: X792_03425.
(6) LL-2,6-Diaminoheptanedioate <=> meso-2,6-Diaminoheptanedioate (R02735, EC 5.1.1.7). Catalysed by diaminopimelate epimerase: X792_03430.
(7) meso-2,6-Diaminoheptanedioate <=> L-Lysine. meso-2,6-Diaminoheptanedioate <=> L-Lysine + CO2 (R00451, EC 4.1.1.20). Catalysed by diaminopimelate decarboxylase: X792_02590.

Leucine biosynthesis, 2-oxoisovalerate => 2-oxoisocaproate (module M00432, complete in this genome):
(1) 3-Methyl-2-oxobutanoic acid + Acetyl-CoA <=> alpha-Isopropylmalate. alpha-Isopropylmalate + CoA <=> Acetyl-CoA + 3-Methyl-2-oxobutanoic acid + H2O (R01213, EC 2.3.3.13). Catalysed by 2-isopropylmalate synthase: X792_03840, X792_03865.
(2) alpha-Isopropylmalate <=> (2R,3S)-3-Isopropylmalate. alpha-Isopropylmalate <=> 2-Isopropylmaleate + H2O (R03968, EC 4.2.1.33). Catalysed by 3-isopropylmalate/(R)-2-methylmalate dehydratase large subunit: X792_02160, X792_03855; 3-isopropylmalate/(R)-2-methylmalate dehydratase small subunit: X792_02165, leuD (X792_03850). Then: (2R,3S)-3-Isopropylmalate <=> 2-Isopropylmaleate + H2O (R04001, EC 4.2.1.33). Catalysed by 3-isopropylmalate/(R)-2-methylmalate dehydratase large subunit: X792_02160, X792_03855; 3-isopropylmalate/(R)-2-methylmalate dehydratase small subunit: X792_02165, leuD.
(3) (2R,3S)-3-Isopropylmalate => 4-Methyl-2-oxopentanoate. (2R,3S)-3-Isopropylmalate + NAD+ <=> (2S)-2-Isopropyl-3-oxosuccinate + NADH + H+ (R04426, EC 1.1.1.85). Catalysed by 3-isopropylmalate dehydrogenase: X792_03845. Then: 4-Methyl-2-oxopentanoate + CO2 <=> (2S)-2-Isopropyl-3-oxosuccinate (R01652). Non-enzymatic.

Cysteine biosynthesis, serine => cysteine (module M00021, complete in this genome):
(1) L-Serine <=> O-Acetyl-L-serine. L-Serine + Acetyl-CoA <=> O-Acetyl-L-serine + CoA (R00586, EC 2.3.1.30). Catalysed by serine O-acetyltransferase: X792_07955.
(2) O-Acetyl-L-serine + Hydrogen sulfide <=> L-Cysteine. O-Acetyl-L-serine + Hydrogen sulfide <=> L-Cysteine + Acetate (R00897, EC 2.5.1.47). Catalysed by cysteine synthase: X792_05325.

Riboflavin biosynthesis, plants and bacteria, GTP => riboflavin/FMN/FAD (module M00125, partly present):
(1) GTP <=> 2,5-Diamino-6-(5-phospho-D-ribosylamino)pyrimidin-4(3H)-one. GTP + 4 H2O <=> Formate + 2,5-Diamino-6-(5-phospho-D-ribosylamino)pyrimidin-4(3H)-one + 2 Orthophosphate (R00425, EC 3.5.4.25). Catalysed by 3,4-dihydroxy 2-butanone 4-phosphate synthase / GTP cyclohydrolase II: X792_05445.
(2) 2,5-Diamino-6-(5-phospho-D-ribosylamino)pyrimidin-4(3H)-one <=> 5-Amino-6-(5'-phosphoribosylamino)uracil. 2,5-Diamino-6-(5-phospho-D-ribosylamino)pyrimidin-4(3H)-one + H2O <=> 5-Amino-6-(5'-phosphoribosylamino)uracil + Ammonia (R03459, EC 3.5.4.26). Catalysed by diaminohydroxyphosphoribosylaminopyrimidine deaminase / 5-amino-6-(5-phosphoribosylamino)uracil reductase: X792_05455.
(3) 5-Amino-6-(5'-phosphoribosylamino)uracil <=> 5-Amino-6-(5'-phospho-D-ribitylamino)uracil. 5-Amino-6-(5'-phospho-D-ribitylamino)uracil + NADP+ <=> 5-Amino-6-(5'-phosphoribosylamino)uracil + NADPH + H+ (R03458, EC 1.1.1.193). Catalysed by diaminohydroxyphosphoribosylaminopyrimidine deaminase / 5-amino-6-(5-phosphoribosylamino)uracil reductase: X792_05455.
(4) 5-Amino-6-(5'-phospho-D-ribitylamino)uracil <=> 5-Amino-6-(1-D-ribitylamino)uracil. Reaction R07280. No gene is listed for this step.
(5) New starting compound: D-Ribulose 5-phosphate <=> L-3,4-Dihydroxybutan-2-one 4-phosphate. D-Ribulose 5-phosphate <=> L-3,4-Dihydroxybutan-2-one 4-phosphate + Formate (R07281, EC 4.1.99.12). Catalysed by 3,4-dihydroxy 2-butanone 4-phosphate synthase / GTP cyclohydrolase II: X792_05445.
(6) 5-Amino-6-(1-D-ribitylamino)uracil + L-3,4-Dihydroxybutan-2-one 4-phosphate <=> 6,7-Dimethyl-8-(D-ribityl)lumazine. 5-Amino-6-(1-D-ribitylamino)uracil + L-3,4-Dihydroxybutan-2-one 4-phosphate <=> 6,7-Dimethyl-8-(D-ribityl)lumazine + 2 H2O + Orthophosphate (R04457, EC 2.5.1.78). Catalysed by 6,7-dimethyl-8-ribityllumazine synthase: ribH (X792_05440).
(7) 6,7-Dimethyl-8-(D-ribityl)lumazine <=> Riboflavin. 2 6,7-Dimethyl-8-(D-ribityl)lumazine <=> Riboflavin + 5-Amino-6-(1-D-ribitylamino)uracil (R00066, EC 2.5.1.9). Catalysed by riboflavin synthase: X792_05450.
(8) Riboflavin <=> FMN. ATP + Riboflavin <=> ADP + FMN (R00549, EC 2.7.1.26). Catalysed by riboflavin kinase / FMN adenylyltransferase: X792_02935.
(9) FMN <=> FAD. ATP + FMN <=> Diphosphate + FAD (R00161, EC 2.7.7.2). Catalysed by riboflavin kinase / FMN adenylyltransferase: X792_02935.

Histidine biosynthesis, PRPP => histidine (module M00026, partly present):
(1) 5-Phospho-alpha-D-ribose 1-diphosphate <=> 1-(5-Phospho-D-ribosyl)-ATP. 1-(5-Phospho-D-ribosyl)-ATP + Diphosphate <=> ATP + 5-Phospho-alpha-D-ribose 1-diphosphate (R01071, EC 2.4.2.17). Catalysed by ATP phosphoribosyltransferase: X792_03940.
(2) 1-(5-Phospho-D-ribosyl)-ATP <=> Phosphoribosyl-AMP. Reaction R04035. No gene is listed for this step.
(3) Phosphoribosyl-AMP <=> 5-(5-Phospho-D-ribosylaminoformimino)-1-(5-phosphoribosyl)-imidazole-4-carboxamide. Phosphoribosyl-AMP + H2O <=> 5-(5-Phospho-D-ribosylaminoformimino)-1-(5-phosphoribosyl)-imidazole-4-carboxamide (R04037, EC 3.5.4.19). Catalysed by phosphoribosyl-AMP cyclohydrolase: X792_06215.
(4) 5-(5-Phospho-D-ribosylaminoformimino)-1-(5-phosphoribosyl)-imidazole-4-carboxamide <=> N-(5'-Phospho-D-1'-ribulosylformimino)-5-amino-1-(5''-phospho-D-ribosyl)-4-imidazolecarboxamide (R04640, EC 5.3.1.16). Catalysed by phosphoribosylformimino-5-aminoimidazole carboxamide ribotide isomerase: X792_06225.
(5) N-(5'-Phospho-D-1'-ribulosylformimino)-5-amino-1-(5''-phospho-D-ribosyl)-4-imidazolecarboxamide <=> D-erythro-1-(Imidazol-4-yl)glycerol 3-phosphate. N-(5'-Phospho-D-1'-ribulosylformimino)-5-amino-1-(5''-phospho-D-ribosyl)-4-imidazolecarboxamide + L-Glutamine <=> D-erythro-1-(Imidazol-4-yl)glycerol 3-phosphate + 1-(5'-Phosphoribosyl)-5-amino-4-imidazolecarboxamide + L-Glutamate (R04558, EC 4.3.2.10). Catalysed by imidazole glycerol-phosphate synthase subunit HisF: X792_04370, X792_05295; imidazole glycerol-phosphate synthase subunit HisH: hisH (X792_05310).
(6) D-erythro-1-(Imidazol-4-yl)glycerol 3-phosphate <=> 3-(Imidazol-4-yl)-2-oxopropyl phosphate. D-erythro-1-(Imidazol-4-yl)glycerol 3-phosphate <=> 3-(Imidazol-4-yl)-2-oxopropyl phosphate + H2O (R03457, EC 4.2.1.19). Catalysed by imidazoleglycerol-phosphate dehydratase: hisB (X792_03925).
(7) 3-(Imidazol-4-yl)-2-oxopropyl phosphate <=> L-Histidinol phosphate. L-Histidinol phosphate + 2-Oxoglutarate <=> 3-(Imidazol-4-yl)-2-oxopropyl phosphate + L-Glutamate (R03243, EC 2.6.1.9). Catalysed by histidinol-phosphate aminotransferase: X792_03175, X792_03930.
(8) L-Histidinol phosphate <=> L-Histidinol. Reaction R03013. No gene is listed for this step.
(9) L-Histidinol <=> L-Histidinal. L-Histidinol + NAD+ <=> L-Histidinal + NADH + H+ (R03012, EC 1.1.1.23). Catalysed by histidinol dehydrogenase: X792_03935.
(10) L-Histidinal <=> L-Histidine. L-Histidinal + H2O + NAD+ <=> L-Histidine + NADH + H+ (R01163, EC 1.1.1.23). Catalysed by histidinol dehydrogenase: X792_03935.

C5 isoprenoid biosynthesis, non-mevalonate pathway (module M00096, partly present):
(1) D-Glyceraldehyde 3-phosphate + Pyruvate <=> 1-Deoxy-D-xylulose 5-phosphate. Pyruvate + D-Glyceraldehyde 3-phosphate <=> 1-Deoxy-D-xylulose 5-phosphate + CO2 (R05636, EC 2.2.1.7). Catalysed by 1-deoxy-D-xylulose-5-phosphate synthase: X792_03455.
(2) 1-Deoxy-D-xylulose 5-phosphate <=> 2-C-Methyl-D-erythritol 4-phosphate. 2-C-Methyl-D-erythritol 4-phosphate + NADP+ <=> 1-Deoxy-D-xylulose 5-phosphate + NADPH + H+ (R05688, EC 1.1.1.267). Catalysed by 1-deoxy-D-xylulose-5-phosphate reductoisomerase: X792_01780.
(3) 2-C-Methyl-D-erythritol 4-phosphate <=> 4-(Cytidine 5'-diphospho)-2-C-methyl-D-erythritol. 2-C-Methyl-D-erythritol 4-phosphate + CTP <=> 4-(Cytidine 5'-diphospho)-2-C-methyl-D-erythritol + Diphosphate (R05633, EC 2.7.7.60). Catalysed by 2-C-methyl-D-erythritol 4-phosphate cytidylyltransferase: X792_00300.
(4) 4-(Cytidine 5'-diphospho)-2-C-methyl-D-erythritol <=> 2-Phospho-4-(cytidine 5'-diphospho)-2-C-methyl-D-erythritol. 4-(Cytidine 5'-diphospho)-2-C-methyl-D-erythritol + ATP <=> 2-Phospho-4-(cytidine 5'-diphospho)-2-C-methyl-D-erythritol + ADP (R05634, EC 2.7.1.148). Catalysed by 4-diphosphocytidyl-2-C-methyl-D-erythritol kinase: X792_01945.
(5) 2-Phospho-4-(cytidine 5'-diphospho)-2-C-methyl-D-erythritol <=> 2-C-Methyl-D-erythritol 2,4-cyclodiphosphate. 2-Phospho-4-(cytidine 5'-diphospho)-2-C-methyl-D-erythritol <=> 2-C-Methyl-D-erythritol 2,4-cyclodiphosphate + CMP (R05637, EC 4.6.1.12). Catalysed by 2-C-methyl-D-erythritol 2,4-cyclodiphosphate synthase: X792_00305.
(6) 2-C-Methyl-D-erythritol 2,4-cyclodiphosphate <=> 1-Hydroxy-2-methyl-2-butenyl 4-diphosphate. 2-C-Methyl-D-erythritol 2,4-cyclodiphosphate + 2 Reduced ferredoxin <=> 1-Hydroxy-2-methyl-2-butenyl 4-diphosphate + H2O + 2 Oxidized ferredoxin (R08689, EC 1.17.7.1). Catalysed by (E)-4-hydroxy-3-methylbut-2-enyl-diphosphate synthase: X792_01770. Alternatively: 1-Hydroxy-2-methyl-2-butenyl 4-diphosphate + H2O + Oxidized flavodoxin <=> 2-C-Methyl-D-erythritol 2,4-cyclodiphosphate + Reduced flavodoxin (R10859, EC 1.17.7.3). Catalysed by (E)-4-hydroxy-3-methylbut-2-enyl-diphosphate synthase: X792_01770.
(7) 1-Hydroxy-2-methyl-2-butenyl 4-diphosphate <=> Isopentenyl diphosphate. 1-Hydroxy-2-methyl-2-butenyl 4-diphosphate + 2 Reduced ferredoxin + 2 H+ <=> Isopentenyl diphosphate + 2 Oxidized ferredoxin + H2O (R05884, EC 1.17.7.4). Catalysed by 4-hydroxy-3-methylbut-2-en-1-yl diphosphate reductase: X792_06290.
(8) Isopentenyl diphosphate <=> Dimethylallyl diphosphate. Reaction R01123. No gene is listed for this step.

Shikimate pathway, phosphoenolpyruvate + erythrose-4P => chorismate (module M00022, partly present):
(1) Phosphoenolpyruvate + D-Erythrose 4-phosphate <=> 2-Dehydro-3-deoxy-D-arabino-heptonate 7-phosphate. Phosphoenolpyruvate + D-Erythrose 4-phosphate + H2O <=> 2-Dehydro-3-deoxy-D-arabino-heptonate 7-phosphate + Orthophosphate (R01826, EC 2.5.1.54). Catalysed by 3-deoxy-7-phosphoheptulonate synthase: X792_02260, X792_06935.
(2) 2-Dehydro-3-deoxy-D-arabino-heptonate 7-phosphate <=> 3-Dehydroquinate. 2-Dehydro-3-deoxy-D-arabino-heptonate 7-phosphate <=> 3-Dehydroquinate + Orthophosphate (R03083, EC 4.2.3.4). Catalysed by 3-dehydroquinate synthase: X792_01920, X792_02255.
(3) 3-Dehydroquinate <=> 3-Dehydroshikimate. 3-Dehydroquinate <=> 3-Dehydroshikimate + H2O (R03084, EC 4.2.1.10). Catalysed by 3-dehydroquinate dehydratase I: X792_02250.
(4) 3-Dehydroshikimate <=> Shikimate. Reaction R02413. No gene is listed for this step.
(5) Shikimate <=> Shikimate 3-phosphate. ATP + Shikimate <=> ADP + Shikimate 3-phosphate (R02412, EC 2.7.1.71). Catalysed by shikimate kinase: X792_02240.
(6) Shikimate 3-phosphate <=> 5-O-(1-Carboxyvinyl)-3-phosphoshikimate. Phosphoenolpyruvate + Shikimate 3-phosphate <=> Orthophosphate + 5-O-(1-Carboxyvinyl)-3-phosphoshikimate (R03460, EC 2.5.1.19). Catalysed by 3-phosphoshikimate 1-carboxyvinyltransferase: X792_02235.
(7) 5-O-(1-Carboxyvinyl)-3-phosphoshikimate <=> Chorismate. 5-O-(1-Carboxyvinyl)-3-phosphoshikimate <=> Chorismate + Orthophosphate (R01714, EC 4.2.3.5). Catalysed by chorismate synthase: X792_02230.

Tryptophan biosynthesis, chorismate => tryptophan (module M00023, partly present):
(1) Chorismate <=> Anthranilate. Chorismate + Ammonia <=> Anthranilate + Pyruvate + H2O (R00985, EC 4.1.3.27). Catalysed by anthranilate synthase component II: X792_06915. Alternatively: Chorismate + L-Glutamine <=> Anthranilate + Pyruvate + L-Glutamate (R00986, EC 4.1.3.27). Catalysed by anthranilate synthase component II: X792_06915.
(2) Anthranilate <=> N-(5-Phospho-D-ribosyl)anthranilate. N-(5-Phospho-D-ribosyl)anthranilate + Diphosphate <=> Anthranilate + 5-Phospho-alpha-D-ribose 1-diphosphate (R01073, EC 2.4.2.18). Catalysed by anthranilate phosphoribosyltransferase: X792_00800, trpD (X792_06920).
(3) N-(5-Phospho-D-ribosyl)anthranilate <=> 1-(2-Carboxyphenylamino)-1-deoxy-D-ribulose 5-phosphate (R03509, EC 5.3.1.24). Catalysed by phosphoribosylanthranilate isomerase: X792_06930.
(4) 1-(2-Carboxyphenylamino)-1-deoxy-D-ribulose 5-phosphate <=> Indoleglycerol phosphate. 1-(2-Carboxyphenylamino)-1-deoxy-D-ribulose 5-phosphate <=> Indoleglycerol phosphate + CO2 + H2O (R03508, EC 4.1.1.48). Catalysed by indole-3-glycerol phosphate synthase: X792_06925.
(5) Indoleglycerol phosphate <=> L-Tryptophan. L-Serine + Indoleglycerol phosphate <=> L-Tryptophan + D-Glyceraldehyde 3-phosphate + H2O (R02722, EC 4.2.1.20). Catalysed by tryptophan synthase alpha chain: X792_06945; tryptophan synthase beta chain: X792_06940; tryptophan synthase beta chain: X792_04755.

Threonine biosynthesis, aspartate => homoserine => threonine (module M00018, partly present):
(1) L-Aspartate <=> 4-Phospho-L-aspartate. Reaction R00480 (X792_08175), as in step 1 of module M00527.
(2) 4-Phospho-L-aspartate <=> L-Aspartate 4-semialdehyde. Reaction R02291 (X792_04430), as in step 2 of module M00527.
(3) L-Aspartate 4-semialdehyde <=> L-Homoserine. L-Homoserine + NAD+ <=> L-Aspartate 4-semialdehyde + NADH + H+ (R01773, EC 1.1.1.3). Catalysed by homoserine dehydrogenase: X792_05535. Alternatively: L-Homoserine + NADP+ <=> L-Aspartate 4-semialdehyde + NADPH + H+ (R01775, EC 1.1.1.3). Catalysed by homoserine dehydrogenase: X792_05535.
(4) L-Homoserine <=> O-Phospho-L-homoserine. Reaction R01771. No gene is listed for this step.
(5) O-Phospho-L-homoserine <=> L-Threonine. O-Phospho-L-homoserine + H2O <=> L-Threonine + Orthophosphate (R01466, EC 4.2.3.1). Catalysed by threonine synthase: X792_05530.

Ornithine-ammonia cycle (module M00978, partly present):
(1) Ammonia <=> L-Glutamine. ATP + L-Glutamate + Ammonia <=> ADP + Orthophosphate + L-Glutamine (R00253, EC 6.3.1.2). Catalysed by glutamine synthetase: X792_05265, X792_07300, X792_07450.
(2) L-Glutamine <=> Carbamoyl phosphate. 2 ATP + L-Glutamine + HCO3- + H2O <=> 2 ADP + Orthophosphate + L-Glutamate + Carbamoyl phosphate (R00575, EC 6.3.5.5). Catalysed by carbamoyl-phosphate synthase large subunit: X792_05515; carbamoyl-phosphate synthase small subunit: X792_05510.
(3) Carbamoyl phosphate <=> L-Citrulline. Carbamoyl phosphate + L-Ornithine <=> Orthophosphate + L-Citrulline (R01398, EC 2.1.3.3). Catalysed by ornithine carbamoyltransferase: X792_06535.
(4) L-Citrulline <=> N-(L-Arginino)succinate. ATP + L-Citrulline + L-Aspartate <=> AMP + Diphosphate + N-(L-Arginino)succinate (R01954, EC 6.3.4.5). Catalysed by argininosuccinate synthase: X792_05860.
(5) N-(L-Arginino)succinate <=> L-Arginine. N-(L-Arginino)succinate <=> Fumarate + L-Arginine (R01086, EC 4.3.2.1). Catalysed by argininosuccinate lyase: X792_05865.
(6) L-Arginine <=> CO2 + Ammonia. Reaction R13308. No gene is listed for this step.

Pantothenate biosynthesis, valine/L-aspartate => pantothenate (module M00119, partly present):
(1) L-Valine <=> 3-Methyl-2-oxobutanoic acid. Reaction R01214 (X792_00045), as in step 5 of module M00019.
(2) 3-Methyl-2-oxobutanoic acid <=> 2-Dehydropantoate. 5,10-Methylenetetrahydrofolate + 3-Methyl-2-oxobutanoic acid + H2O <=> Tetrahydrofolate + 2-Dehydropantoate (R01226, EC 2.1.2.11). Catalysed by 3-methyl-2-oxobutanoate hydroxymethyltransferase: X792_03730.
(3) 2-Dehydropantoate <=> (R)-Pantoate. Reaction R02472. No gene is listed for this step.
(4) New starting compound: L-Aspartate <=> beta-Alanine. L-Aspartate <=> beta-Alanine + CO2 (R00489, EC 4.1.1.11). Catalysed by aspartate 1-decarboxylase: X792_03725.
(5) (R)-Pantoate + beta-Alanine <=> Pantothenate. ATP + (R)-Pantoate + beta-Alanine <=> AMP + Diphosphate + Pantothenate (R02473, EC 6.3.2.1). Catalysed by pantoate--beta-alanine ligase: X792_03735.

Further reactions:
- L-Glutamate <=> L-Glutamyl-tRNA(Glu). tRNA(Glu) + L-Glutamate + ATP <=> L-Glutamyl-tRNA(Glu) + Diphosphate + AMP (R05578, EC 6.1.1.17). Catalysed by glutamyl-tRNA synthetase: X792_06390.
- Glycine <=> L-Serine. 5,10-Methylenetetrahydrofolate + Glycine + H2O <=> Tetrahydrofolate + L-Serine (R00945, EC 2.1.2.1). Catalysed by glycine hydroxymethyltransferase: glyA (X792_02100).
- 1,4-Dihydroxy-2-naphthoate + all-trans-Polyprenyl diphosphate <=> Demethylmenaquinol. all-trans-Polyprenyl diphosphate + 1,4-Dihydroxy-2-naphthoate <=> Demethylmenaquinol + Diphosphate + CO2 (R10757, EC 2.5.1.74). Catalysed by 1,4-dihydroxy-2-naphthoate polyprenyltransferase: X792_01925.
- Demethylmenaquinol <=> Menaquinol. Demethylmenaquinol + S-Adenosyl-L-methionine <=> Menaquinol + S-Adenosyl-L-homocysteine (R09736, EC 2.1.1.163). Catalysed by demethylmenaquinone methyltransferase / 2-methoxy-6-polyprenyl-1,4-benzoquinol methylase: X792_01910, X792_01915.
- 2-Methoxy-6-all-trans-polyprenyl-1,4-benzoquinol <=> 5-Methoxy-2-methyl-3-(all-trans-polyprenyl)benzene-1,4-diol. S-Adenosyl-L-methionine + 2-Methoxy-6-all-trans-polyprenyl-1,4-benzoquinol <=> S-Adenosyl-L-homocysteine + 5-Methoxy-2-methyl-3-(all-trans-polyprenyl)benzene-1,4-diol (R09737, EC 2.1.1.201). Catalysed by demethylmenaquinone methyltransferase / 2-methoxy-6-polyprenyl-1,4-benzoquinol methylase: X792_01910, X792_01915.
